# Cardiolipin Biosynthesis CL(i-12:0/i-14:0/a-13:0/i-15:0) (SMP0051737, PW052645)

Organism: Homo sapiens
Category: Disease

## Description
Cardiolipin (CL) is an important component of the inner mitochondrial membrane where it constitutes about 20% of the total lipid composition. It is essential for the optimal function of numerous enzymes that are involved in mitochondrial energy metabolism. (Wikipedia) Cardiolipin biosynthesis occurs mainly in the mitochondria, but there also exists an alternative synthesis route for CDP-diacylglycerol that takes place in the endoplasmic reticulum. This second route may supplement this pathway. All membrane-localized enzymes are coloured dark green in the image. First, dihydroxyacetone phosphate (or glycerone phosphate) from glycolysis is used by the cytosolic enzyme glycerol-3-phosphate dehydrogenase [NAD(+)] to synthesize sn-glycerol 3-phosphate. Second, the mitochondrial outer membrane enzyme glycerol-3-phosphate acyltransferase esterifies an acyl-group to the sn-1 position of sn-glycerol 3-phosphate to form 1-acyl-sn-glycerol 3-phosphate (lysophosphatidic acid or LPA). Third, the enzyme 1-acyl-sn-glycerol-3-phosphate acyltransferase converts LPA into phosphatidic acid (PA or 1,2-diacyl-sn-glycerol 3-phosphate) by esterifying an acyl-group to the sn-2 position of the glycerol backbone. PA is then transferred to the inner mitochondrial membrane to continue cardiolipin synthesis. Fourth, magnesium-dependent phosphatidate cytidylyltransferase catalyzes the conversion of PA into CDP-diacylglycerol. Fifth, CDP-diacylglycerol--glycerol-3-phosphate 3-phosphatidyltransferase synthesizes phosphatidylglycerophosphate (PGP). Sixth, phosphatidylglycerophosphatase and protein-tyrosine phosphatase dephosphorylates PGP to form phosphatidylglycerol (PG). Last, cardiolipin synthase catalyzes the synthesis of cardiolipin by transferring a phosphatidyl group from a second CDP-diacylglycerol to PG. It requires a divalent metal cation cofactor. Newly synthesized cardiolipins undergo remodeling, a process carried out by the enzyme tafazzin. A mutated tafazzin gene disrupts this post-synthetic remodeling and causes Barth syndrome (BTHS), an X-linked human disease (PMID: 16973164). BTHS patients seem to lack acyl specificity and consequently, many potential cardiolipin species can exist (PMID: 16226238).

## Reactions and transport
1. NADH + Dihydroxyacetone phosphate + Hydrogen Ion => NAD + Glycerol 3-phosphate; catalyst: Glycerol-3-phosphate dehydrogenase [NAD(+)], cytoplasmic (GPD1)
2. Isododecanoyl-CoA + Glycerol 3-phosphate => Coenzyme A + LPA(i-12:0/0:0); catalyst: Glycerol-3-phosphate acyltransferase 1, mitochondrial (GPAM)
3. LPA(i-12:0/0:0) + Isotetradecanoyl-CoA => Coenzyme A + PA(i-12:0/i-14:0); catalyst: 1-acyl-sn-glycerol-3-phosphate acyltransferase epsilon (AGPAT5)
4. PA(i-12:0/i-14:0) + Cytidine triphosphate => Pyrophosphate + CDP-DG(i-12:0/i-14:0); catalyst: Phosphatidate cytidylyltransferase 2 (CDS2); EC 2.7.7.41
5. Glycerol 3-phosphate + CDP-DG(i-12:0/i-14:0) => Cytidine monophosphate + PGP(i-12:0/i-14:0); catalyst: CDP-diacylglycerol--glycerol-3-phosphate 3-phosphatidyltransferase, mitochondrial (PGS1); EC 2.7.8.5
6. PGP(i-12:0/i-14:0) + Water => PG(i-12:0/i-14:0) + Phosphate; catalyst: Phosphatidylglycerophosphatase and protein-tyrosine phosphatase 1 (PTPMT1)
7. CDP-DG(a-13:0/i-15:0) + PG(i-12:0/i-14:0) => Cytidine monophosphate + CL(i-12:0/i-14:0/a-13:0/i-15:0); catalyst: Cardiolipin synthase (CRLS1)

## Linked pathways
Glycolysis via Dihydroxyacetone phosphate

## Proteins
Phosphatidate cytidylyltransferase 2 (CDS2, O95674); Cardiolipin synthase (CRLS1, Q9UJA2); CDP-diacylglycerol--glycerol-3-phosphate 3-phosphatidyltransferase, mitochondrial (PGS1, Q32NB8); Glycerol-3-phosphate acyltransferase 1, mitochondrial (GPAM, Q9HCL2); Glycerol-3-phosphate dehydrogenase [NAD(+)], cytoplasmic (GPD1, P21695); Phosphatidylglycerophosphatase and protein-tyrosine phosphatase 1 (PTPMT1, Q8WUK0); 1-acyl-sn-glycerol-3-phosphate acyltransferase epsilon (AGPAT5, Q9NUQ2)

## Metabolites
CDP-DG(a-13:0/i-15:0); CDP-DG(i-12:0/i-14:0); CL(i-12:0/i-14:0/a-13:0/i-15:0); Coenzyme A; Cytidine monophosphate; Cytidine triphosphate; Dihydroxyacetone phosphate; Glycerol 3-phosphate; Hydrogen Ion; Isododecanoyl-CoA; Isotetradecanoyl-CoA; LPA(i-12:0/0:0); NAD; NADH; PA(i-12:0/i-14:0); PG(i-12:0/i-14:0); PGP(i-12:0/i-14:0); Phosphate; Pyrophosphate; Water

## References
PMID 16678169, PMID 21173190, PMID 22409430, PMID 18238778, PMID 16460752, PMID 24549054, PMID 7772607, PMID 14702039, PMID 17974005